One subsystem of lane121s003976_shovill (franciscozorrilla/soil_auxo), a genome-scale metabolic model of an organism or community that the file does not name: 3 reactions and 4 genes.
The model file names no subsystems; reactions are grouped by the subsystem or pathway that their identifiers have in BiGG, VMH, KEGG or MetaCyc, so a group may be only a fragment of its pathway.

1. DABAAT, EC 2.6.1.76
   L-2,4-Diaminobutanoate + 2-Oxoglutarate + H+ => L-Aspartate 4-semialdehyde + L-Glutamate  (cytosol)

2. Glycine-cleavage complex, EC 1.4.4.2
   Glycine + H+ + Lipoylprotein S2X => S Aminomethyldihydrolipoylprotein CH6NS2X + CO2  (cytosol)
   Genes: contig00046_1 or (contig00073_5 and contig00073_6)

3. 2-Oxobutanoate dehydrogenase, cytosolic
   2-Oxobutanoate + Coenzyme A + Nicotinamide adenine dinucleotide => CO2 + Nicotinamide adenine dinucleotide - reduced + Propanoyl-CoA  (cytosol)
   Genes: contig00022_31

Genes: contig00046_1, contig00073_5, contig00073_6, contig00022_31

Subsystem: Glycine, serine and threonine metabolism